SRR22360819_bin.26 (ParkinsonLab/Chicken_microbiome): L-lysine biosynthesis II
Organism: an organism or community that the file does not name
7 reactions and 4 genes.

- ATP + L-Aspartate <-> ADP + 4-Phospho-L-aspartate in the cytosol. ATP:L-aspartate 4-phosphotransferase (EC 2.7.2.4), no gene assigned. KEGG R00480; MetaNetX MNXR96085.
- Phosphate + NADP + L-Aspartate4-semialdehyde <-> H+ + 4-Phospho-L-aspartate + NADPH in the cytosol. L-Aspartate-4-semialdehyde:NADP+ oxidoreductase (phosphorylating) (EC 1.2.1.11), no gene assigned. KEGG R02291; MetaNetX MNXR96039.
- Pyruvate + L-Aspartate4-semialdehyde -> H2O + H+ + (2S,4S)-4-Hydroxy-2,3,4,5-tetrahydrodipicolinate in the cytosol. L-Aspartate-4-semialdehyde hydro-lyase (adding pyruvate and cyclizing) (EC 4.3.3.7, 4.2.1.52), encoded by k141_98847_570_1457.
- H+ + NADH + (2S,4S)-4-Hydroxy-2,3,4,5-tetrahydrodipicolinate -> H2O + NAD + tetrahydrodipicolinate in the cytosol. 2,3,4,5-Tetrahydrodipicolinate:NAD+ oxidoreductase (EC 1.17.1.8, 1.3.1.26), encoded by k141_98847_1513_2271.
- H+ + NADPH + (2S,4S)-4-Hydroxy-2,3,4,5-tetrahydrodipicolinate -> H2O + NADP + tetrahydrodipicolinate in the cytosol. 2,3,4,5-Tetrahydrodipicolinate:NADP+ oxidoreductase (EC 1.17.1.8, 1.3.1.26), encoded by k141_98847_1513_2271.
- LL-2,6-Diaminopimelate <-> meso-2,6-Diaminopimelate in the cytosol. LL-2,6-Diaminoheptanedioate 2-epimerase (EC 5.1.1.7), encoded by k141_107749_32543_31722. KEGG R02735; MetaNetX MNXR97143.
- H+ + meso-2,6-Diaminopimelate -> CO2 + L-Lysine in the cytosol. meso-2,6-diaminoheptanedioate carboxy-lyase (L-lysine-forming) (EC 4.1.1.20), encoded by k141_179117_25263_23959. KEGG R00451; MetaNetX MNXR97141.